Pathway: Biosynthesis of cofactors - Hyalella azteca
KEGG pathway hazt01240
Organism: Hyalella azteca (Eukaryotes > Animals > other Arthropods > Crustaceans)
Derived from the reference map by orthology, which does not show that the pathway is active here.
Class: Pathway map

Heme biosynthesis, animals and fungi, glycine => heme (module M00868, complete in this genome):
(1) Glycine => 5-Aminolevulinate. Succinyl-CoA + Glycine <=> 5-Aminolevulinate + CoA + CO2 (R00830, EC 2.3.1.37). Catalysed by 5-aminolevulinate synthase: Alas (108671388).
(2) 5-Aminolevulinate => Porphobilinogen. 2 5-Aminolevulinate <=> Porphobilinogen + 2 H2O (R00036, EC 4.2.1.24). Catalysed by porphobilinogen synthase: 108671731.
(3) Porphobilinogen => Hydroxymethylbilane. 4 Porphobilinogen + H2O <=> Hydroxymethylbilane + 4 Ammonia (R00084, EC 2.5.1.61). Catalysed by hydroxymethylbilane synthase: l(3)02640 (108681525).
(4) Hydroxymethylbilane => Uroporphyrinogen III. Hydroxymethylbilane <=> Uroporphyrinogen III + H2O (R03165, EC 4.2.1.75). Catalysed by uroporphyrinogen-III synthase: 108673358.
(5) Uroporphyrinogen III => Coproporphyrinogen III. Uroporphyrinogen III <=> Coproporphyrinogen III + 4 CO2 (R03197, EC 4.1.1.37). Catalysed by uroporphyrinogen decarboxylase: Urod (108683259).
(6) Coproporphyrinogen III => Protoporphyrinogen IX. Coproporphyrinogen III + Oxygen <=> Protoporphyrinogen IX + 2 CO2 + 2 H2O (R03220, EC 1.3.3.3). Catalysed by coproporphyrinogen III oxidase: Coprox (108680468).
(7) Protoporphyrinogen IX => Protoporphyrin. Protoporphyrinogen IX + 3 Oxygen <=> Protoporphyrin + 3 Hydrogen peroxide (R03222, EC 1.3.3.4). Catalysed by protoporphyrinogen/coproporphyrinogen III oxidase: 108673646, 108677488.
(8) Protoporphyrin => Heme. Protoporphyrin + Fe2+ <=> Heme + 2 H+ (R00310, EC 4.98.1.1). Catalysed by protoporphyrin/coproporphyrin ferrochelatase: FeCH (108667138).

Adenine ribonucleotide biosynthesis, IMP => ADP,ATP (module M00049, complete in this genome):
(1) IMP => N6-(1,2-Dicarboxyethyl)-AMP. GTP + IMP + L-Aspartate <=> GDP + Orthophosphate + N6-(1,2-Dicarboxyethyl)-AMP (R01135, EC 6.3.4.4). Catalysed by adenylosuccinate synthase: Adss (108670036).
(2) N6-(1,2-Dicarboxyethyl)-AMP => AMP. N6-(1,2-Dicarboxyethyl)-AMP <=> Fumarate + AMP (R01083, EC 4.3.2.2). Catalysed by adenylosuccinate lyase: Adsl (108671896).
(3) AMP => ADP. ATP + AMP <=> 2 ADP (R00127, EC 2.7.4.3). Catalysed by adenylate kinase: Ak1 (108670592), Ak2 (108675433); adenylate kinase: Ak6 (108682939). Alternatively: Nucleoside triphosphate + AMP <=> NDP + ADP (R00333, EC 2.7.4.10). Catalysed by nucleoside-triphosphate--adenylate kinase: Ak3 (108681311).
(4) ADP => ATP. ATP + NDP <=> ADP + Nucleoside triphosphate (R00331, EC 2.7.4.6). Catalysed by nucleoside-diphosphate kinase: 108668178, 108681112.

Pyrimidine ribonucleotide biosynthesis, UMP => UDP/UTP,CDP/CTP (module M00052, complete in this genome):
(1) UMP <=> UDP. ATP + UMP <=> ADP + UDP (R00158, EC 2.7.4.14). Catalysed by UMP-CMP kinase: Dak1 (108667976).
(2) UDP <=> UTP. ATP + UDP <=> ADP + UTP (R00156, EC 2.7.4.6). Catalysed by nucleoside-diphosphate kinase: 108668178, 108681112.
(3) UTP => CTP. ATP + UTP + Ammonia <=> ADP + Orthophosphate + CTP (R00571, EC 6.3.4.2). Catalysed by CTP synthase: Ctps (108674574), 108678039. Alternatively: ATP + UTP + L-Glutamine + H2O <=> ADP + Orthophosphate + CTP + L-Glutamate (R00573, EC 6.3.4.2). Catalysed by CTP synthase: Ctps, 108678039.
(4) CTP <=> CDP. ATP + CDP <=> ADP + CTP (R00570, EC 2.7.4.6). Catalysed by nucleoside-diphosphate kinase: 108668178, 108681112.

Coenzyme A biosynthesis, pantothenate => CoA (module M00120, complete in this genome):
(1) Pantothenate => D-4'-Phosphopantothenate. ATP + Pantothenate <=> ADP + D-4'-Phosphopantothenate (R03018, EC 2.7.1.33). Catalysed by type II pantothenate kinase: fbl (108670778).
(2) D-4'-Phosphopantothenate => (R)-4'-Phosphopantothenoyl-L-cysteine. ATP + D-4'-Phosphopantothenate + L-Cysteine <=> AMP + Diphosphate + (R)-4'-Phosphopantothenoyl-L-cysteine (R04230, EC 6.3.2.51). Catalysed by phosphopantothenate---cysteine ligase (ATP): Ppcs (108667766).
(3) (R)-4'-Phosphopantothenoyl-L-cysteine => Pantetheine 4'-phosphate. (R)-4'-Phosphopantothenoyl-L-cysteine <=> Pantetheine 4'-phosphate + CO2 (R03269, EC 4.1.1.36). Catalysed by phosphopantothenoylcysteine decarboxylase: Ppcdc (108675828).
(4) Pantetheine 4'-phosphate => Dephospho-CoA. ATP + Pantetheine 4'-phosphate <=> Diphosphate + Dephospho-CoA (R03035, EC 2.7.7.3). Catalysed by phosphopantetheine adenylyltransferase / dephospho-CoA kinase: Ppat-Dpck (108680749).
(5) Dephospho-CoA => CoA. ATP + Dephospho-CoA <=> ADP + CoA (R00130, EC 2.7.1.24). Catalysed by phosphopantetheine adenylyltransferase / dephospho-CoA kinase: Ppat-Dpck.

Molybdenum cofactor biosynthesis, GTP => molybdenum cofactor (module M00880, complete in this genome):
(1) GTP => (8S)-3',8-Cyclo-7,8-dihydroguanosine 5'-triphosphate. GTP + S-Adenosyl-L-methionine + Reduced acceptor <=> (8S)-3',8-Cyclo-7,8-dihydroguanosine 5'-triphosphate + 5'-Deoxyadenosine + L-Methionine + Acceptor (R09394, EC 4.1.99.22). Catalysed by GTP 3',8-cyclase / cyclic pyranopterin monophosphate synthase: Mocs1 (108674490).
(2) (8S)-3',8-Cyclo-7,8-dihydroguanosine 5'-triphosphate => Precursor Z. (8S)-3',8-Cyclo-7,8-dihydroguanosine 5'-triphosphate + H2O <=> Precursor Z + Diphosphate (R11372, EC 4.6.1.17). Catalysed by GTP 3',8-cyclase / cyclic pyranopterin monophosphate synthase: Mocs1.
(3) Precursor Z => Molybdopterin. Precursor Z + 2 Thiocarboxy-[sulfur-carrier protein] <=> Molybdopterin + 2 Sulfur-carrier protein (R09395, EC 2.8.1.12). Catalysed by molybdopterin synthase catalytic subunit: Mocs2B (108671512).
(4) Molybdopterin => Adenylated molybdopterin. ATP + Molybdopterin <=> Diphosphate + Adenylated molybdopterin (R09726, EC 2.7.7.75). Catalysed by gephyrin: cin (108676212).
(5) Adenylated molybdopterin => Molybdoenzyme molybdenum cofactor. Adenylated molybdopterin + Molybdate <=> Molybdoenzyme molybdenum cofactor + AMP + H2O (R09735, EC 2.10.1.1). Catalysed by gephyrin: cin.

C1-unit interconversion, eukaryotes (module M00141, complete in this genome):
(1) Tetrahydrofolate => 5,10-Methylenetetrahydrofolate. 5,10-Methylenetetrahydrofolate + Glycine + H2O <=> Tetrahydrofolate + L-Serine (R00945, EC 2.1.2.1). Catalysed by glycine hydroxymethyltransferase: Shmt (108668408), 108676458.
(2) 5,10-Methylenetetrahydrofolate <=> 5,10-Methenyltetrahydrofolate. 5,10-Methylenetetrahydrofolate + NADP+ <=> 5,10-Methenyltetrahydrofolate + NADPH (R01220, EC 1.5.1.5). Catalysed by methylenetetrahydrofolate dehydrogenase (NADP+) / methenyltetrahydrofolate cyclohydrolase / formyltetrahydrofolate synthetase: pug (108670351).
(3) 5,10-Methenyltetrahydrofolate <=> 10-Formyltetrahydrofolate. 5,10-Methenyltetrahydrofolate + H2O <=> 10-Formyltetrahydrofolate + H+ (R01655, EC 3.5.4.9). Catalysed by methylenetetrahydrofolate dehydrogenase (NADP+) / methenyltetrahydrofolate cyclohydrolase / formyltetrahydrofolate synthetase: pug.
(4) 10-Formyltetrahydrofolate => Tetrahydrofolate. Tetrahydrofolate + Formate + ATP <=> ADP + Orthophosphate + 10-Formyltetrahydrofolate (R00943, EC 6.3.4.3). Catalysed by methylenetetrahydrofolate dehydrogenase (NADP+) / methenyltetrahydrofolate cyclohydrolase / formyltetrahydrofolate synthetase: pug.

Lipoic acid biosynthesis, animals and bacteria, octanoyl-ACP => dihydrolipoyl-H => dihydrolipoyl-E2 (module M00883, complete in this genome):
(1) Octanoyl-[acp] => [Glycine cleavage system H]-N6-octanoyl-L-lysine. Octanoyl-[acp] + Glycine cleavage system H <=> [Glycine cleavage system H]-N6-octanoyl-L-lysine + Acyl-carrier protein (R12428, EC 2.3.1.181). Catalysed by lipoyl(octanoyl) transferase 2: Lipt2 (108680610).
(2) [Glycine cleavage system H]-N6-octanoyl-L-lysine => Dihydrolipoylprotein. [Glycine cleavage system H]-N6-octanoyl-L-lysine + [Fe-S] cluster scaffold protein carrying a [4Fe-4S]2+ cluster + 2 S-Adenosyl-L-methionine + 2 Reduced [2Fe-2S] ferredoxin + 8 H+ <=> Dihydrolipoylprotein + [Fe-S] cluster scaffold protein + 2 Hydrogen sulfide + 4 Fe2+ + 2 L-Methionine + 2 5'-Deoxyadenosine + 2 Oxidized [2Fe-2S] ferredoxin (R12424, EC 2.8.1.8). Catalysed by lipoyl synthase: Las (108668133).
(3) Dihydrolipoylprotein => Enzyme N6-(dihydrolipoyl)lysine. Dihydrolipoylprotein + Lipoyl-carrier protein E2 <=> Glycine cleavage system H + Enzyme N6-(dihydrolipoyl)lysine (R12432, EC 2.3.1.204). Catalysed by lipoyltransferase 1: Lipt1 (108677109).

Glutathione biosynthesis, glutamate => glutathione (module M00118, complete in this genome):
(1) L-Glutamate => gamma-L-Glutamyl-L-cysteine. ATP + L-Glutamate + L-Cysteine <=> ADP + Orthophosphate + gamma-L-Glutamyl-L-cysteine (R00894, EC 6.3.2.2). Catalysed by glutamate---cysteine ligase catalytic subunit: Gclc (108675201); glutamate---cysteine ligase regulatory subunit: Gclm (108665184).
(2) gamma-L-Glutamyl-L-cysteine => Glutathione. ATP + gamma-L-Glutamyl-L-cysteine + Glycine <=> ADP + Orthophosphate + Glutathione (R00497, EC 6.3.2.3). Catalysed by glutathione synthase: 108672695, 108675875.

NAD biosynthesis, tryptophan => quinolinate => NAD (module M00912, partly present):
(1) L-Tryptophan => L-Formylkynurenine. L-Tryptophan + Oxygen <=> L-Formylkynurenine (R00678, EC 1.13.11.11). Catalysed by tryptophan 2,3-dioxygenase: 108674247, 108674258, 108681410.
(2) L-Formylkynurenine => L-Kynurenine. L-Formylkynurenine + H2O <=> Formate + L-Kynurenine (R01959, EC 3.5.1.9). Catalysed by arylformamidase: 108665832.
(3) L-Kynurenine => 3-Hydroxy-L-kynurenine. L-Kynurenine + Oxygen + NADPH + H+ <=> 3-Hydroxy-L-kynurenine + NADP+ + H2O (R01960, EC 1.14.13.9). Catalysed by kynurenine 3-monooxygenase: cn (108681179).
(4) 3-Hydroxy-L-kynurenine => 3-Hydroxyanthranilate. 3-Hydroxy-L-kynurenine + H2O <=> 3-Hydroxyanthranilate + L-Alanine (R02668, EC 3.7.1.3). Catalysed by kynureninase: 108676413.
(5) 3-Hydroxyanthranilate => 2-Amino-3-carboxymuconate semialdehyde. 3-Hydroxyanthranilate + Oxygen <=> 2-Amino-3-carboxymuconate semialdehyde (R02665, EC 1.13.11.6). Catalysed by 3-hydroxyanthranilate 3,4-dioxygenase: 108678977.
(6) 2-Amino-3-carboxymuconate semialdehyde => Quinolinate. Quinolinate + H2O <=> 2-Amino-3-carboxymuconate semialdehyde (R04293). Non-enzymatic.
(7) Quinolinate => Nicotinate D-ribonucleotide. Reaction R03348. No gene is listed for this step.
(8) Nicotinate D-ribonucleotide => Deamino-NAD+. ATP + Nicotinate D-ribonucleotide <=> Diphosphate + Deamino-NAD+ (R03005, EC 2.7.7.1, 2.7.7.18). Catalysed by nicotinamide mononucleotide adenylyltransferase: Nmnat (108674122).
(9) Deamino-NAD+ => NAD+. ATP + Deamino-NAD+ + L-Glutamine + H2O <=> AMP + Diphosphate + NAD+ + L-Glutamate (R00257, EC 6.3.5.1). Catalysed by NAD+ synthase (glutamine-hydrolysing): Nadsyn (108678810).

Ubiquinone biosynthesis, eukaryotes, 4-hydroxybenzoate + polyprenyl-PP => ubiquinone (module M00128, partly present):
(1) 4-Hydroxybenzoate + all-trans-Polyprenyl diphosphate => 4-Hydroxy-3-polyprenylbenzoate. all-trans-Polyprenyl diphosphate + 4-Hydroxybenzoate <=> 4-Hydroxy-3-polyprenylbenzoate + Diphosphate (R05000, EC 2.5.1.39). Catalysed by 4-hydroxybenzoate polyprenyltransferase: Coq2 (108679031).
(2) 4-Hydroxy-3-polyprenylbenzoate => 3,4-Dihydroxy-5-polyprenylbenzoate. Reaction R08770. No gene is listed for this step.
(3) 3,4-Dihydroxy-5-polyprenylbenzoate => 3-Methoxy-4-hydroxy-5-polyprenylbenzoate. 3,4-Dihydroxy-5-polyprenylbenzoate + S-Adenosyl-L-methionine <=> 3-Methoxy-4-hydroxy-5-polyprenylbenzoate + S-Adenosyl-L-homocysteine (R08771, EC 2.1.1.114). Catalysed by polyprenyldihydroxybenzoate methyltransferase / 3-demethylubiquinol 3-O-methyltransferase: 108664845.
(4) 3-Methoxy-4-hydroxy-5-polyprenylbenzoate => 2-Polyprenyl-6-methoxyphenol. 3-Methoxy-4-hydroxy-5-polyprenylbenzoate <=> 2-Polyprenyl-6-methoxyphenol + CO2 (R08772, EC 4.1.1.130). Catalysed by 4-hydroxy-3-methoxy-5-polyprenylbenzoate decarboxylase: Coq4 (108677524).
(5) 2-Polyprenyl-6-methoxyphenol => 2-Methoxy-6-all-trans-polyprenyl-1,4-benzoquinol. Reaction R13426. No gene is listed for this step.
(6) 2-Methoxy-6-all-trans-polyprenyl-1,4-benzoquinol => 5-Methoxy-2-methyl-3-(all-trans-polyprenyl)benzene-1,4-diol. S-Adenosyl-L-methionine + 2-Methoxy-6-all-trans-polyprenyl-1,4-benzoquinol <=> S-Adenosyl-L-homocysteine + 5-Methoxy-2-methyl-3-(all-trans-polyprenyl)benzene-1,4-diol (R09737, EC 2.1.1.201). Catalysed by 2-methoxy-6-polyprenyl-1,4-benzoquinol methylase: 108673857.
(7) 5-Methoxy-2-methyl-3-(all-trans-polyprenyl)benzene-1,4-diol => 2-Polyprenyl-3-methyl-6-methoxy-1,4-benzoquinone. Reaction R13456. No gene is listed for this step.
(8) 2-Polyprenyl-3-methyl-6-methoxy-1,4-benzoquinone => 2-Polyprenyl-3-methyl-5-hydroxy-6-methoxy-1,4-benzoquinone. 2-Polyprenyl-3-methyl-6-methoxy-1,4-benzoquinone + NADH + Oxygen <=> 2-Polyprenyl-3-methyl-5-hydroxy-6-methoxy-1,4-benzoquinone + NAD+ + H2O (R13408, EC 1.14.13.253). Catalysed by 3-demethoxyubiquinone 3-hydroxylase (NADH): Coq7 (108664803).
(9) 2-Polyprenyl-3-methyl-5-hydroxy-6-methoxy-1,4-benzoquinone => Ubiquinone. 2-Polyprenyl-3-methyl-5-hydroxy-6-methoxy-1,4-benzoquinone + S-Adenosyl-L-methionine <=> Ubiquinone + S-Adenosyl-L-homocysteine (R08781, EC 2.1.1.64). Catalysed by polyprenyldihydroxybenzoate methyltransferase / 3-demethylubiquinol 3-O-methyltransferase: 108664845.

De novo pyrimidine biosynthesis, glutamine (+ PRPP) => UMP (module M00051, partly present):
(1) L-Glutamine => Carbamoyl phosphate. 2 ATP + L-Glutamine + HCO3- + H2O <=> 2 ADP + Orthophosphate + L-Glutamate + Carbamoyl phosphate (R00575, EC 6.3.5.5). Catalysed by carbamoyl-phosphate synthase / aspartate carbamoyltransferase / dihydroorotase: rudimentary (108679055).
(2) Carbamoyl phosphate => N-Carbamoyl-L-aspartate. Carbamoyl phosphate + L-Aspartate <=> Orthophosphate + N-Carbamoyl-L-aspartate (R01397, EC 2.1.3.2). Catalysed by carbamoyl-phosphate synthase / aspartate carbamoyltransferase / dihydroorotase: rudimentary.
(3) N-Carbamoyl-L-aspartate => (S)-Dihydroorotate. (S)-Dihydroorotate + H2O <=> N-Carbamoyl-L-aspartate (R01993, EC 3.5.2.3). Catalysed by carbamoyl-phosphate synthase / aspartate carbamoyltransferase / dihydroorotase: rudimentary.
(4) (S)-Dihydroorotate => Orotate. (S)-Dihydroorotate + Quinone <=> Orotate + Hydroquinone (R01868, EC 1.3.5.2). Catalysed by dihydroorotate dehydrogenase: Dhod (108672752).
(5) Orotate + 5-Phospho-alpha-D-ribose 1-diphosphate => Orotidine 5'-phosphate. Orotidine 5'-phosphate + Diphosphate <=> Orotate + 5-Phospho-alpha-D-ribose 1-diphosphate (R01870, EC 2.4.2.10). Catalysed by uridine monophosphate synthetase: r-l (108680498).
(6) Orotidine 5'-phosphate => UMP. Orotidine 5'-phosphate <=> UMP + CO2 (R00965, EC 4.1.1.23). Catalysed by uridine monophosphate synthetase: r-l.

Heme biosynthesis, bacteria, glutamyl-tRNA => coproporphyrin III => heme (module M00926, partly present):
(1) L-Glutamyl-tRNA(Glu) => (S)-4-Amino-5-oxopentanoate. Reaction R04109. No gene is listed for this step.
(2) (S)-4-Amino-5-oxopentanoate => 5-Aminolevulinate. Reaction R02272. No gene is listed for this step.
(3) 5-Aminolevulinate => Porphobilinogen. Reaction R00036 (108671731), as in step 2 of module M00868.
(4) Porphobilinogen => Hydroxymethylbilane. Reaction R00084 (l(3)02640), as in step 3 of module M00868.
(5) Hydroxymethylbilane => Uroporphyrinogen III. Reaction R03165 (108673358), as in step 4 of module M00868.
(6) Uroporphyrinogen III => Coproporphyrinogen III. Reaction R03197 (Urod), as in step 5 of module M00868.
(7) Coproporphyrinogen III => Coproporphyrin III. Coproporphyrinogen III + 3 Oxygen <=> Coproporphyrin III + 3 Hydrogen peroxide (R04178, EC 1.3.3.15). Catalysed by protoporphyrinogen/coproporphyrinogen III oxidase: 108673646, 108677488.
(8) Coproporphyrin III => Fe-coproporphyrin III. Fe-coproporphyrin III + 2 H+ <=> Coproporphyrin III + Fe2+ (R11329, EC 4.99.1.9). Catalysed by protoporphyrin/coproporphyrin ferrochelatase: FeCH.
(9) Fe-coproporphyrin III => Heme. Reaction R11522. No gene is listed for this step.

Ascorbate biosynthesis, animals, glucose-1P => ascorbate (module M00129, partly present):
(1) D-Glucose 1-phosphate => UDP-glucose. UTP + D-Glucose 1-phosphate <=> Diphosphate + UDP-glucose (R00289, EC 2.7.7.9). Catalysed by UTP--glucose-1-phosphate uridylyltransferase: UGP (108682843).
(2) UDP-glucose => UDP-glucuronate. UDP-glucose + H2O + 2 NAD+ <=> UDP-glucuronate + 2 NADH + 2 H+ (R00286, EC 1.1.1.22). Catalysed by UDPglucose 6-dehydrogenase: sgl (108677842).
(3) UDP-glucuronate => beta-D-Glucuronoside. UDP-glucuronate + ROH <=> UDP + beta-D-Glucuronoside (R01383, EC 2.4.1.17). Catalysed by glucuronosyltransferase: 108666244, 108667325, 108667493, 108668921, 108669344, 108670180, 108671091, 108675195, 108675455, 108675648, 108676793, 108681093, 108682314, 108682499, 108682500, 108682502.
(4) beta-D-Glucuronoside => D-Glucuronate. H2O + beta-D-Glucuronoside <=> D-Glucuronate + Alcohol (R01478, EC 3.2.1.31). Catalysed by beta-glucuronidase: 108665935, 108670348, 108673539.
(5) D-Glucuronate => L-Gulonate. L-Gulonate + NADP+ <=> D-Glucuronate + NADPH + H+ (R01481, EC 1.1.1.2). Catalysed by alcohol dehydrogenase (NADP+): 108679634, 108683135.
(6) L-Gulonate => L-Gulono-1,4-lactone. Reaction R02933. No gene is listed for this step.
(7) L-Gulono-1,4-lactone => Ascorbate. Reaction R03184 then R00647 or R10053. No gene is listed for this step.

NAD biosynthesis, aspartate => quinolinate => NAD (module M00115, partly present):
(1) L-Aspartate => Iminoaspartate. L-Aspartate + NAD+ <=> Iminoaspartate + NADH + H+ (R07410, EC 1.4.1.21). Catalysed by aspartate dehydrogenase: 108682961. Alternatively: L-Aspartate + NADP+ <=> Iminoaspartate + NADPH + H+ (R07407, EC 1.4.1.21). Catalysed by aspartate dehydrogenase: 108682961.
(2) Iminoaspartate => Quinolinate. Reaction R04292. No gene is listed for this step.
(3) Quinolinate => Nicotinate D-ribonucleotide. Reaction R03348. No gene is listed for this step.
(4) Nicotinate D-ribonucleotide => Deamino-NAD+. Reaction R03005 (Nmnat), as in step 8 of module M00912.
(5) Deamino-NAD+ => NAD+. Reaction R00257 (Nadsyn), as in step 9 of module M00912.

Lipoic acid biosynthesis, plants and bacteria, octanoyl-ACP => dihydrolipoyl-E2/H (module M00881, partly present):
(1) Octanoyl-[acp] => [Lipoyl-carrier protein E2]-N6-octanoyl-L-lysine. Octanoyl-[acp] + Lipoyl-carrier protein E2 <=> [Lipoyl-carrier protein E2]-N6-octanoyl-L-lysine + Acyl-carrier protein (R12427, EC 2.3.1.181). Catalysed by lipoyltransferase 1: Lipt1.
(2) [Lipoyl-carrier protein E2]-N6-octanoyl-L-lysine => Enzyme N6-(dihydrolipoyl)lysine. [Lipoyl-carrier protein E2]-N6-octanoyl-L-lysine + [Fe-S] cluster scaffold protein carrying a [4Fe-4S]2+ cluster + 2 S-Adenosyl-L-methionine + 2 Reduced [2Fe-2S] ferredoxin + 8 H+ <=> Enzyme N6-(dihydrolipoyl)lysine + [Fe-S] cluster scaffold protein + 2 Hydrogen sulfide + 4 Fe2+ + 2 L-Methionine + 2 5'-Deoxyadenosine + 2 Oxidized [2Fe-2S] ferredoxin (R12423, EC 2.8.1.8). Catalysed by lipoyl synthase: Las.
(3) From the substrate of step 1: Octanoyl-[acp] => [Glycine cleavage system H]-N6-octanoyl-L-lysine. Reaction R12428 (Lipt2), as in step 1 of module M00883.
(4) [Glycine cleavage system H]-N6-octanoyl-L-lysine => Dihydrolipoylprotein. Reaction R12424 (Las), as in step 2 of module M00883.

Further reactions:
* L-Glutamate => L-Glutamyl-tRNA(Glu). tRNA(Glu) + L-Glutamate + ATP <=> L-Glutamyl-tRNA(Glu) + Diphosphate + AMP (R05578, EC 6.1.1.17). Catalysed by glutamyl-tRNA synthetase: GluRS-m (108667739); bifunctional glutamyl/prolyl-tRNA synthetase: GluProRS (108675173).
* Malonyl-[acp] methyl ester => 3-Ketoglutaryl-[acp] methyl ester. Malonyl-[acp] methyl ester + Malonyl-[acyl-carrier protein] <=> 3-Ketoglutaryl-[acp] methyl ester + CO2 + Acyl-carrier protein (R10115, EC 2.3.1.179). Catalysed by 3-oxoacyl-[acyl-carrier-protein] synthase II: 108681108.
* Glutaryl-[acp] methyl ester => 3-Ketopimeloyl-[acp] methyl ester. Glutaryl-[acp] methyl ester + Malonyl-[acyl-carrier protein] <=> 3-Ketopimeloyl-[acp] methyl ester + CO2 + Acyl-carrier protein (R10119, EC 2.3.1.179). Catalysed by 3-oxoacyl-[acyl-carrier-protein] synthase II: 108681108.
* Riboflavin => FMN. ATP + Riboflavin <=> ADP + FMN (R00549, EC 2.7.1.26). Catalysed by riboflavin kinase: Rfk (108672776).
* FMN => FAD. ATP + FMN <=> Diphosphate + FAD (R00161, EC 2.7.7.2). Catalysed by FAD synthetase: 108665922.
* 5-Methoxy-2-methyl-3-(all-trans-polyprenyl)benzene-1,4-diol => 3-Demethylubiquinol. 5-Methoxy-2-methyl-3-(all-trans-polyprenyl)benzene-1,4-diol + Reduced acceptor + Oxygen <=> 3-Demethylubiquinol + Acceptor + H2O (R12067, EC 1.14.99.60). Catalysed by 3-demethoxyubiquinol 3-hydroxylase: Coq7.
* Cob(II)yrinate a,c diamide => Adenosyl cobyrinate a,c diamide. 2 ATP + 2 Cob(II)yrinate a,c diamide + [Reduced NADPH---hemoprotein reductase] <=> 2 Triphosphate + 2 Adenosyl cobyrinate a,c diamide + [Oxidized NADPH---hemoprotein reductase] (R12184, EC 2.5.1.17). Catalysed by cob(I)alamin adenosyltransferase: 108673385.
* D-Fructose 6-phosphate => D-Mannose 6-phosphate. D-Mannose 6-phosphate <=> D-Fructose 6-phosphate (R00772, EC 5.3.1.8). Catalysed by mannose-6-phosphate isomerase: Mpi (108673196).
* D-Mannose 6-phosphate <=> D-Mannose 1-phosphate (R01818, EC 5.4.2.8). Catalysed by phosphomannomutase: Pmm2 (108677089).
* D-Mannose 1-phosphate => GDP-mannose. GTP + D-Mannose 1-phosphate <=> Diphosphate + GDP-mannose (R00885, EC 2.7.7.13). Catalysed by mannose-1-phosphate guanylyltransferase: Gmppa (108674553), Gmppb (108676943).
* Dihydropteroate => Dihydrofolate. ATP + Dihydropteroate + L-Glutamate <=> ADP + Orthophosphate + Dihydrofolate (R02237, EC 6.3.2.17). Catalysed by folylpolyglutamate synthase: 108670321.
* Dihydrofolate <=> Tetrahydrofolate. Tetrahydrofolate + NAD+ <=> Dihydrofolate + NADH + H+ (R00936, EC 1.5.1.3). Catalysed by dihydrofolate reductase: Dhfr (108668723).
* Dihydrofolate <=> Tetrahydrofolate. Tetrahydrofolate + NADP+ <=> Dihydrofolate + NADPH + H+ (R00939, EC 1.5.1.3). Catalysed by dihydrofolate reductase: Dhfr.
* Pyridoxine phosphate => Pyridoxal phosphate. Pyridoxine phosphate + Oxygen <=> Hydrogen peroxide + Pyridoxal phosphate (R00278, EC 1.4.3.5). Catalysed by pyridoxamine 5'-phosphate oxidase: 108672074.
* Thiamin monophosphate => Thiamine. Thiamin monophosphate + H2O <=> Thiamine + Orthophosphate (R02135, EC 3.1.3.1). Catalysed by alkaline phosphatase: 108667545, 108670424, 108674742, 108675301, 108676282, 108676347, 108678861, 108678879.
* Thiamine => Thiamin diphosphate. ATP + Thiamine <=> AMP + Thiamin diphosphate (R00619, EC 2.7.6.2). Catalysed by thiamine pyrophosphokinase: 108670900.
* L-Valine <=> 3-Methyl-2-oxobutanoic acid. L-Valine + 2-Oxoglutarate <=> 3-Methyl-2-oxobutanoic acid + L-Glutamate (R01214, EC 2.6.1.42). Catalysed by branched-chain amino acid aminotransferase: Bcat (108679231).
* 3-Aminopropanal => beta-Alanine. 3-Aminopropanal + NAD+ + H2O <=> beta-Alanine + NADH + H+ (R00904, EC 1.2.1.3). Catalysed by aldehyde dehydrogenase (NAD+): 108667391, Aldh (108674543), 108680353.
* 7,8-Dihydroneopterin 3'-triphosphate => 7,8-Dihydroneopterin. 7,8-Dihydroneopterin 3'-triphosphate + 3 H2O <=> 7,8-Dihydroneopterin + 3 Orthophosphate (R04620, EC 3.1.3.1). Catalysed by alkaline phosphatase: 108667545, 108670424, 108674742, 108675301, 108676282, 108676347, 108678861, 108678879.
* Vitamin K1 epoxide => Phylloquinone. Phylloquinone + Oxidized dithiothreitol + H2O <=> Vitamin K1 epoxide + Dithiothreitol (R03511, EC 1.17.4.4). Catalysed by vitamin-K-epoxide reductase (warfarin-sensitive): Vkor (108676735).
* Heme => Heme O. Heme + H2O + trans,trans-Farnesyl diphosphate <=> Heme O + Diphosphate (R07411, EC 2.5.1.141). Catalysed by heme o synthase: Cox10 (108673575).
* Heme O => Heme A. Heme O + H2O + 2 Acceptor <=> Heme A + 2 Reduced acceptor (R07412, EC 1.17.99.9). Catalysed by heme a synthase: 108668735.
* GTP => 7,8-Dihydroneopterin 3'-triphosphate. GTP + H2O <=> 7,8-Dihydroneopterin 3'-triphosphate + Formate (R00424, EC 3.5.4.16). Catalysed by GTP cyclohydrolase IA: Pu (108666001).
* 6-Pyruvoyltetrahydropterin => Tetrahydrobiopterin. Tetrahydrobiopterin + 2 NADP+ <=> 6-Pyruvoyltetrahydropterin + 2 NADPH + 2 H+ (R08208, EC 1.1.1.153). Catalysed by sepiapterin reductase: 108671799.
* 2,3-Epoxymenaquinone => Menaquinone. 2,3-Epoxymenaquinone + Dithiothreitol <=> Menaquinone + Oxidized dithiothreitol + H2O (R09992, EC 1.17.4.4). Catalysed by vitamin-K-epoxide reductase (warfarin-sensitive): Vkor.
* NAD+ => NADP+. ATP + NAD+ <=> ADP + NADP+ (R00104, EC 2.7.1.23). Catalysed by NAD+ kinase: Nadk2 (108666120), 108677001, 108678501.
* Dihydrofolate <=> Folate. Dihydrofolate + NAD+ <=> Folate + NADH + H+ (R02235, EC 1.5.1.3). Catalysed by dihydrofolate reductase: Dhfr.
* Folate => Tetrahydrofolate. Tetrahydrofolate + 2 NAD+ <=> Folate + 2 NADH + 2 H+ (R00937, EC 1.5.1.3). Catalysed by dihydrofolate reductase: Dhfr.
* Tetrahydrofolate <=> THF-L-glutamate. ATP + Tetrahydrofolate + L-Glutamate <=> ADP + Orthophosphate + THF-L-glutamate (R00942, EC 6.3.2.17). Catalysed by folylpolyglutamate synthase: 108670321.
* Folate => Tetrahydrofolate. Tetrahydrofolate + 2 NADP+ <=> Folate + 2 NADPH + 2 H+ (R00940, EC 1.5.1.3). Catalysed by dihydrofolate reductase: Dhfr.
* Dihydrofolate <=> Folate. Dihydrofolate + NADP+ <=> Folate + NADPH + H+ (R02236, EC 1.5.1.3). Catalysed by dihydrofolate reductase: Dhfr.
* Enzyme N6-(dihydrolipoyl)lysine <=> Enzyme N6-(lipoyl)lysine. Enzyme N6-(dihydrolipoyl)lysine + NAD+ <=> Enzyme N6-(lipoyl)lysine + NADH + H+ (R07618, EC 1.8.1.4). Catalysed by dihydrolipoyl dehydrogenase: 108673494.
* beta-Carotene => Retinal. beta-Carotene + Oxygen <=> 2 Retinal (R00032, EC 1.13.11.63). Catalysed by beta-carotene 15,15'-dioxygenase: 108667193.
* Pyridoxal <=> Pyridoxal phosphate. ATP + Pyridoxal <=> ADP + Pyridoxal phosphate (R00174, EC 2.7.1.35). Catalysed by pyridoxine kinase: 108669591.
* L-Methionine => S-Adenosyl-L-methionine. Orthophosphate + Diphosphate + S-Adenosyl-L-methionine <=> ATP + L-Methionine + H2O (R00177, EC 2.5.1.6). Catalysed by S-adenosylmethionine synthetase: 108678815, Sam-S (108682555).
* Nicotinate => Nicotinate D-ribonucleotide. Nicotinate D-ribonucleotide + Diphosphate + ADP + Orthophosphate <=> Nicotinate + 5-Phospho-alpha-D-ribose 1-diphosphate + ATP + H2O + H+ (R01724, EC 6.3.4.21). Catalysed by nicotinate phosphoribosyltransferase: Naprt (108667154).
* Cob(I)alamin => Cobamide coenzyme. ATP + Cob(I)alamin <=> Triphosphate + Cobamide coenzyme (R01492, EC 2.5.1.17). Catalysed by cob(I)alamin adenosyltransferase: 108673385.
* Pyridoxine <=> Pyridoxine phosphate. ATP + Pyridoxine <=> ADP + Pyridoxine phosphate (R01909, EC 2.7.1.35). Catalysed by pyridoxine kinase: 108669591.
* Retinol <=> Retinal. Retinol + NAD+ <=> Retinal + NADH + H+ (R02124, EC 1.1.1.105). Catalysed by all-trans-retinol dehydrogenase (NAD+): Ldsdh1 (108664805), 108665621, 108671695, 108681314.
* 3-(4-Hydroxyphenyl)pyruvate => Homogentisate. 3-(4-Hydroxyphenyl)pyruvate + Oxygen <=> Homogentisate + CO2 (R02521, EC 1.13.11.27). Catalysed by 4-hydroxyphenylpyruvate dioxygenase: 108671673.
* L-Cysteine => [Enzyme]-S-sulfanylcysteine. [Enzyme]-cysteine + L-Cysteine <=> [Enzyme]-S-sulfanylcysteine + L-Alanine (R07460, EC 2.8.1.7). Catalysed by cysteine desulfurase: 108664501.
* Retinol <=> Retinal. Retinol + NADP+ <=> Retinal + NADPH + H+ (R08379, EC 1.1.1.300). Catalysed by retinol dehydrogenase 12: 108667961, 108669103, 108671415, 108674652, 108674653, 108676250, 108683324, 108683329; retinol dehydrogenase 13: 108668315.
* 7,8-Dihydrobiopterin => Tetrahydrobiopterin. Tetrahydrobiopterin + NADP+ <=> 7,8-Dihydrobiopterin + NADPH + H+ (R11765, EC 1.5.1.3). Catalysed by dihydrofolate reductase: Dhfr.
* THF-polyglutamate <=> THF-polyglutamate. ATP + THF-polyglutamate(n) + L-Glutamate <=> ADP + Orthophosphate + THF-polyglutamate(n+1) (R04241, EC 6.3.2.17). Catalysed by folylpolyglutamate synthase: 108670321.
* THF-polyglutamate => Tetrahydrofolate. THF-polyglutamate + (n-1) H2O <=> Tetrahydrofolate + (n-1) L-Glutamate (R04242, EC 3.4.19.9). Catalysed by gamma-glutamyl hydrolase: 108675247.

Modules complete in this genome:
* Adenine ribonucleotide biosynthesis, IMP => ADP,ATP (M00049)
* Pyrimidine ribonucleotide biosynthesis, UMP => UDP/UTP,CDP/CTP (M00052)
* C1-unit interconversion, eukaryotes (M00141)
* Glutathione biosynthesis, glutamate => glutathione (M00118)
* Coenzyme A biosynthesis, pantothenate => CoA (M00120)
* Heme biosynthesis, animals and fungi, glycine => heme (M00868)
* Lipoic acid biosynthesis, eukaryotes, octanoyl-ACP => dihydrolipoyl-H (M00882)
* Lipoic acid biosynthesis, animals and bacteria, octanoyl-ACP => dihydrolipoyl-H => dihydrolipoyl-E2 (M00883)
* Molybdenum cofactor biosynthesis, GTP => molybdenum cofactor (M00880)
